Glyoxylate and dicarboxylate metabolism in an organism or community that the file does not name
Subsystem of GCF_001421905 (apachecolab/GEM-Generation-Pipeline), a genome-scale metabolic model of an organism or community that the file does not name. It holds 6 reactions and 11 genes.
The model file names no subsystems; reactions are grouped by the subsystem or pathway that their identifiers have in BiGG, VMH, KEGG or MetaCyc, so a group may be only a fragment of its pathway.

reaction | equation | compartment | EC | gene rule | PMID
2-dehydro-3-deoxy-phosphogluconate aldolase | 4 Hydroxy 2 oxoglutarate <=> Glyoxylate + Pyruvate | cytosol | 4.1.3.16, 4.1.3.42 | WP_056140612.1 | -
Glyoxylate oxidase | Glyoxylate + H2O + Nicotinamide adenine dinucleotide => 2 H+ + Nicotinamide adenine dinucleotide - reduced + Oxalate | cytosol | - | WP_056137571.1 | -
Glycolate oxidase | Glycolate + O2 => Glyoxylate + Hydrogen peroxide | cytosol | 1.1.3.15 | WP_056146881.1 or (WP_056141582.1 and WP_056141584.1 and WP_056141586.1) | -
Glycine oxidase | Glycine + H2O + O2 => Glyoxylate + Hydrogen peroxide + Ammonium | cytosol | 1.4.3.19, 1.4.3.3 | WP_082488713.1 | -
(3R)-3-Hydroxybutanoyl-CoA hydro-lyase | (R)-3-Hydroxybutyryl-CoA <=> Crotonoyl-CoA + H2O | cytosol | 4.2.1.55 | WP_026637011.1 or WP_056143351.1 or WP_056143586.1 | -
Tartronate semialdehyde reductase (NADP) | 2-Hydroxy-3-oxopropanoate + H+ + Nicotinamide adenine dinucleotide phosphate - reduced => (R)-Glycerate + Nicotinamide adenine dinucleotide phosphate | cytosol | - | WP_082488526.1 | -

Genes: WP_056140612.1, WP_056137571.1, WP_056146881.1, WP_056141582.1, WP_056141584.1, WP_056141586.1, WP_082488713.1, WP_026637011.1, WP_056143351.1, WP_056143586.1, WP_082488526.1